Inositol catabolism in Lactiplantibacillus plantarum WCFS1
Subsystem of Lactobacillus plantarum WCFS1 SEED model (ModelSEED/ProjectNotebooks), a genome-scale metabolic model of Lactiplantibacillus plantarum WCFS1. It holds 3 reactions and 2 genes.

1. myo-Inositol 4-phosphate phosphahydrolase, EC 3.1.3.25
   H2O + Inositol 4-phosphate -> Phosphate + H+ + L-Inositol  (cytosol)
   Genes: peg.1788

2. 1D-myo-Inositol 3-phosphate phosphahydrolase, EC 3.1.3.25
   H2O + Inositol 3-phosphate -> Phosphate + H+ + L-Inositol  (cytosol)
   Genes: peg.1788

3. 2,4,6/3,5-Pentahydroxycyclohexanone hydro-lyase, EC 4.2.1.44
   2-Inosose -> H2O + DKDI  (cytosol)
   Genes: peg.2940

Genes: peg.1788, peg.2940